ABC transporters in Rhodotorula toruloides NP11
Subsystem of Rhodosporidium toruloides-GEM_v1.3.0 (ranaabarghout/kinGEMs), a genome-scale metabolic model of Rhodotorula toruloides NP11. It holds 10 reactions and 2 genes.
The model file names no subsystems; reactions are grouped by the subsystem or pathway that their identifiers have in BiGG, VMH, KEGG or MetaCyc, so a group may be only a fragment of its pathway.

- ATP [cytoplasm] + H2O [cytoplasm] + lauroyl-CoA [cytoplasm] → ADP [cytoplasm] + H+ [cytoplasm] + lauroyl-CoA [peroxisome] + phosphate [cytoplasm]. fatty acyl-CoA transport via ABC system (C12:0), encoded by RHTO_06195 and RHTO_04105. Identified from homology to Yarrowia lipolytica
- ATP [cytoplasm] + H2O [cytoplasm] + myristoyl-CoA [cytoplasm] → ADP [cytoplasm] + H+ [cytoplasm] + myristoyl-CoA [peroxisome] + phosphate [cytoplasm]. fatty acyl-CoA transport via ABC system (C14:0), encoded by RHTO_06195 and RHTO_04105. Identified from homology to Yarrowia lipolytica
- ATP [cytoplasm] + H2O [cytoplasm] + palmitoyl-CoA [cytoplasm] → ADP [cytoplasm] + H+ [cytoplasm] + palmitoyl-CoA [peroxisome] + phosphate [cytoplasm]. fatty acyl-CoA transport via ABC system (C16:0), encoded by RHTO_06195 and RHTO_04105. Identified from homology to Yarrowia lipolytica
- ATP [cytoplasm] + H2O [cytoplasm] + palmitoleoyl-CoA(4-) [cytoplasm] → ADP [cytoplasm] + H+ [cytoplasm] + phosphate [cytoplasm] + palmitoleoyl-CoA(4-) [peroxisome]. fatty acyl-CoA transport via ABC system (C16:1), encoded by RHTO_06195 and RHTO_04105. Identified from homology to Yarrowia lipolytica
- ATP [cytoplasm] + H2O [cytoplasm] + stearoyl-CoA [cytoplasm] → ADP [cytoplasm] + H+ [cytoplasm] + phosphate [cytoplasm] + stearoyl-CoA [peroxisome]. fatty acyl-CoA transport via ABC system (C18:0), encoded by RHTO_06195 and RHTO_04105. Identified from homology to Yarrowia lipolytica
- ATP [cytoplasm] + H2O [cytoplasm] + oleoyl-CoA [cytoplasm] → ADP [cytoplasm] + H+ [cytoplasm] + oleoyl-CoA [peroxisome] + phosphate [cytoplasm]. fatty acyl-CoA transport via ABC system (C18:1), encoded by RHTO_06195 and RHTO_04105. Identified from homology to Yarrowia lipolytica
- ATP [cytoplasm] + H2O [cytoplasm] + icosanoyl-CoA [cytoplasm] → ADP [cytoplasm] + H+ [cytoplasm] + phosphate [cytoplasm] + icosanoyl-CoA [peroxisome]. fatty acyl-CoA transport via ABC system (C20:0), encoded by RHTO_06195 and RHTO_04105. Identified from homology to Yarrowia lipolytica
- ATP [cytoplasm] + H2O [cytoplasm] + docosanoyl-CoA [cytoplasm] → ADP [cytoplasm] + H+ [cytoplasm] + phosphate [cytoplasm] + docosanoyl-CoA [peroxisome]. fatty acyl-CoA transport via ABC system (C22:0), encoded by RHTO_06195 and RHTO_04105. Identified from homology to Yarrowia lipolytica
- ATP [cytoplasm] + H2O [cytoplasm] + tetracosanoyl-CoA [cytoplasm] → ADP [cytoplasm] + H+ [cytoplasm] + phosphate [cytoplasm] + tetracosanoyl-CoA [peroxisome]. fatty acyl-CoA transport via ABC system (C24:0), encoded by RHTO_06195 and RHTO_04105. Identified from homology to Yarrowia lipolytica
- ATP [cytoplasm] + H2O [cytoplasm] + hexacosanoyl-CoA [cytoplasm] → ADP [cytoplasm] + H+ [cytoplasm] + hexacosanoyl-CoA [peroxisome] + phosphate [cytoplasm]. fatty acyl-CoA transport via ABC system (C26:0), encoded by RHTO_06195 and RHTO_04105. Identified from homology to Yarrowia lipolytica